Jerby2010_Liver_Metabolism (synthetichealth/synthea): genome-scale metabolic model of Homo sapiens
File Jerby2010_Liver_Metabolism.xml in the GitHub repository synthetichealth/synthea.
This is the genome-scale metabolic network described in the article: Computational reconstruction of tissue-specific metabolic models: application to human liver metabolism Livnat Jerby, Tomer Shlomi, and Eytan Ruppin; Molecular Systems Biology 6:401, 2010; PmID: 20823844 , DOI: 10.1038/msb.2010.56 Abstract: The computational study of human metabolism has been advanced with the advent of the first generic (non-tissue specific) stoichiometric model of human metabolism. In this study, we present a new algorithm for rapid reconstruction of tissue-specific genome-scale models of human metabolism. The algorithm generates a tissue-specific model from the generic human model by integrating a variety of tissue-specific molecular data sources, including literature-based knowledge, transcriptomic, proteomic, metabolomic and phenotypic data. Applying the algorithm, we constructed the first genome-scale stoichiometric model of hepatic metabolism. The model is verified using standard cross-validation procedures, and through its ability to carry out hepatic metabolic functions. The model's flux predictions correlate with flux measurements across a variety of hormonal and dietary conditions, and improve upon the predictive performance obtained using the original, generic human model (prediction accuracy of 0.67 versus 0.46). Finally, the model better predicts biomarker changes in genetic metabolic disorders than the generic human model (accuracy of 0.67 versus 0.59). The approach presented 
The original SBML version was produced by COBRA_Toolbox and downloaded from the suplementary material of the article. To make this model SBML compliant, the unit for the FLUX_VALUE parameters had to be changed from mmole per gramm dry weight per hour to mmole per hr. To change the model back to its original form, either alter the unit definition of the unit mmol_per_hr accordingly or replace mmol_per_hr by mmol_per_gDW_per_hr in all reactions.
This model originates from BioModels Database: A Database of Annotated Published Models (http://www.ebi.ac.uk/biomodels/). It is copyright (c) 2005-2011 The BioModels.net Team. To the extent possible under law, all copyright and related or neighbouring rights to this encoded model have been dedicated to the public domain worldwide. Please refer to CC0 Public Domain Dedication for more information.
In summary, you are entitled to use this encoded model in absolutely any manner you deem suitable, verbatim, or with modification, alone or embedded it in a larger context, redistribute it, commercially or not, in a restricted way or not.. To cite BioModels Database, please use: Li C, Donizelli M, Rodriguez N, Dharuri H, Endler L, Chelliah V, Li L, He E, Henry A, Stefan MI, Snoep JL, Hucka M, Le Novère N, Laibe C (2010) BioModels Database: An enhanced, curated and annotated resource for published quantitative kinetic models. BMC Syst Biol., 4:92.

The model has 1826 reactions, 1604 metabolites and 1333 genes. Metabolites by compartment: cytoplasm 615, extracellular 502, mitochondrion 241, peroxisome 94, endoplasmic_reticulum 74, nucleus 50, lysosome 28.

Subsystems (reactions, genes):
- Transport, Extracellular: 253, 132
- Reactions with no subsystem: 247, 0
- Nucleotides: 146, 101
- Transport, Mitochondrial: 86, 20
- Carnitine shuttle: 75, 6
- Transport, Peroxisomal: 54, 0
- Transport, Endoplasmic Reticular: 47, 3
- Tyrosine metabolism: 41, 38
- Folate Metabolism: 41, 12
- Bile Acid Biosynthesis: 37, 16
- Fatty acid activation: 36, 10
- Glycerophospholipid Metabolism: 35, 61
- Cholesterol Metabolism: 34, 25
- Transport, Nuclear: 31, 0
- Glycolysis/Gluconeogenesis: 30, 80
- Pyruvate Metabolism: 28, 34
- Valine, Leucine, and Isoleucine Metabolism: 28, 28
- Fatty acid oxidation: 28, 5
- Glycine, Serine, and Threonine Metabolism: 26, 21
- Fatty acid elongation: 25, 5
- Inositol Phosphate Metabolism: 23, 52
- Arginine and Proline Metabolism: 20, 14
- Urea cycle/amino group metabolism: 19, 17
- Transport, Lysosomal: 19, 23
- NAD Metabolism: 19, 14
- Fatty acid oxidation, peroxisome: 17, 4
- Tryptophan metabolism: 17, 18
- Citric Acid Cycle: 16, 26
- Cysteine Metabolism: 16, 14
- Pentose Phosphate Pathway: 16, 15
- CYP Metabolism: 13, 15
- Lysine Metabolism: 12, 8
- Sphingolipid Metabolism: 12, 11
- Fatty Acid Metabolism: 12, 9
- Glutamate metabolism: 12, 15
- Steroid Metabolism: 11, 12
- Vitamin A Metabolism: 11, 14
- Fructose and Mannose Metabolism: 10, 20
- Alanine and Aspartate Metabolism: 10, 10
- Triacylglycerol Synthesis: 10, 23
- Heme Biosynthesis: 10, 8
- Glutathione Metabolism: 10, 16
- Starch and Sucrose Metabolism: 10, 21
- Pyrimidine Catabolism: 9, 12
- Glyoxylate and Dicarboxylate Metabolism: 9, 23
- Galactose metabolism: 9, 10
- Pentose and Glucuronate Interconversions: 9, 1
- Purine Catabolism: 9, 6
- Aminosugar Metabolism: 8, 9
- R Group Synthesis: 8, 0
- Pyrimidine Biosynthesis: 8, 6
- Histidine Metabolism: 8, 14
- Vitamin B6 Metabolism: 8, 4
- Miscellaneous: 8, 24
- Phenylalanine metabolism: 6, 9
- Oxidative Phosphorylation: 6, 92
- Propanoate Metabolism: 5, 3
- beta-Alanine metabolism: 5, 9
- CoA Biosynthesis: 5, 7
- Taurine and hypotaurine metabolism: 5, 5
- Ascorbate and Aldarate Metabolism: 4, 0
- C5-Branched dibasic acid metabolism: 4, 3
- Methionine Metabolism: 4, 7
- Hyaluronan Metabolism: 4, 6
- Riboflavin Metabolism: 4, 4
- ROS Detoxification: 4, 3
- Thiamine Metabolism: 3, 1
- D-alanine metabolism: 3, 3
- Tetrahydrobiopterin: 2, 1
- Salvage Pathway: 2, 1
- Vitamin D: 2, 0
- Heme Degradation: 2, 4
- Limonene and pinene degradation: 2, 2
- Butanoate Metabolism: 2, 8
- Eicosanoid Metabolism: 2, 4
- Biotin Metabolism: 1, 1
- Keratan sulfate degradation: 1, 1
- N-Glycan Degradation: 1, 1
- Tyr, Phe, Trp Biosynthesis: 1, 1